One subsystem of AGORA2 Enterococcus faecalis T6, a genome-scale metabolic model of Enterococcus faecalis T6, version 2.01: 171 reactions and 179 genes (part 2 of 2).

80. Glycyl-L-phenylalanine transport via ABC system
   ATP [cytosol] + Glycylphenylalanine [extracellular space] + Water [cytosol] -> ADP [cytosol] + Glycylphenylalanine [cytosol] + proton [cytosol] + hydrogenphosphate [cytosol]
   Genes: (WMM_RS16710 or WMM_RS07965) or (WMM_RS07955 or WMM_RS16700) or (WMM_RS07960 or WMM_RS16715) or (WMM_RS12030 or WMM_RS04930 or WMM_RS07940 or WMM_RS07535 or WMM_RS03935 or WMM_RS10685 or WMM_RS15195 or WMM_RS08825 or WMM_RS16695 or WMM_RS16610 or WMM_RS16420)

81. Glycyl-L-proline transport via ABC system
   ATP [cytosol] + Glycylproline [extracellular space] + Water [cytosol] -> ADP [cytosol] + Glycylproline [cytosol] + proton [cytosol] + hydrogenphosphate [cytosol]
   Genes: (WMM_RS07965 or WMM_RS16710) or (WMM_RS16700 or WMM_RS07955) or (WMM_RS16715 or WMM_RS07960) or (WMM_RS16610 or WMM_RS16420 or WMM_RS08825 or WMM_RS16695 or WMM_RS10685 or WMM_RS03935 or WMM_RS15195 or WMM_RS04930 or WMM_RS12030 or WMM_RS07940 or WMM_RS07535)

82. Glycyl-L-tyrosine transport via ABC system
   ATP [cytosol] + Glycyl-L-tyrosine [extracellular space] + Water [cytosol] -> ADP [cytosol] + Glycyl-L-tyrosine [cytosol] + proton [cytosol] + hydrogenphosphate [cytosol]
   Genes: (WMM_RS16710 or WMM_RS07965) or (WMM_RS16700 or WMM_RS07955) or (WMM_RS16715 or WMM_RS07960) or (WMM_RS07940 or WMM_RS04930 or WMM_RS12030 or WMM_RS07535 or WMM_RS03935 or WMM_RS10685 or WMM_RS15195 or WMM_RS08825 or WMM_RS16695 or WMM_RS16610 or WMM_RS16420)

83. Glycine Reversible Transport via Proton Symport
   Glycine [extracellular space] + proton [extracellular space] <-> Glycine [cytosol] + proton [cytosol]
   Genes: 1169291.3.1044_7.peg

84. guanine transport in via proton symport
   Guanine [extracellular space] + proton [extracellular space] -> Guanine [cytosol] + proton [cytosol]

85. H2O Transport via Diffusion
   Water [extracellular space] <-> Water [cytosol]

86. Heme transport via ABC system, EC 3.6.3.41
   ATP [cytosol] + Water [cytosol] + Protoheme [extracellular space] -> ADP [cytosol] + proton [cytosol] + Protoheme [cytosol] + hydrogenphosphate [cytosol]

87. Mercury (Hg+2) ABC transporter
   ATP [cytosol] + Water [cytosol] + Hg2+ [cytosol] -> ADP [cytosol] + proton [cytosol] + Hg2+ [extracellular space] + hydrogenphosphate [cytosol]
   Genes: WMM_RS07295 or WMM_RS07790 or WMM_RS10480 or WMM_RS14570

88. L-histidine reversible transport via proton symport
   proton [extracellular space] + L-histidine [extracellular space] <-> proton [cytosol] + L-histidine [cytosol]

89. Hydroxymethylpyrimidine transport via ABC
   4-Amino-5-hydroxymethyl-2-methylpyrimidine [extracellular space] + ATP [cytosol] + Water [cytosol] -> 4-Amino-5-hydroxymethyl-2-methylpyrimidine [cytosol] + ADP [cytosol] + proton [cytosol] + hydrogenphosphate [cytosol]
   Genes: 1169291.3.2300_29.peg or 1169291.3.2301_26.peg

90. Hypoxanthine Transport
   Hypoxanthine [extracellular space] <-> Hypoxanthine [cytosol]
   Genes: WMM_RS15970 or WMM_RS08635

91. L-isoleucine reversible transport via proton symport
   proton [extracellular space] + L-isoleucine [extracellular space] <-> proton [cytosol] + L-isoleucine [cytosol]
   Genes: WMM_RS04535

92. lactose transport via ABC system (import)
   ATP [cytosol] + Water [cytosol] + Lactose [extracellular space] -> ADP [cytosol] + proton [cytosol] + Lactose [cytosol] + hydrogenphosphate [cytosol]

93. L-leucine reversible transport via proton symport
   proton [extracellular space] + L-leucine [extracellular space] <-> proton [cytosol] + L-leucine [cytosol]
   Genes: WMM_RS04535

94. L-lysine reversible transport via proton symport
   proton [extracellular space] + L-lysine [extracellular space] <-> proton [cytosol] + L-lysine [cytosol]
   Genes: 1169291.3.234_25.peg or 1169291.3.235_27.peg

95. L-Lactate Reversible Transport via Proton Symport
   proton [extracellular space] + L-lactate [extracellular space] <-> proton [cytosol] + L-lactate [cytosol]

96. maltohexaose transport via ABC system
   ATP [cytosol] + Water [cytosol] + Maltohexaose [extracellular space] -> ADP [cytosol] + proton [cytosol] + Maltohexaose [cytosol] + hydrogenphosphate [cytosol]
   Genes: WMM_RS10210 or WMM_RS10205 or WMM_RS10215

97. Maltotriose transport via ABC system, EC 3.6.3
   ATP [cytosol] + Water [cytosol] + maltotriose [extracellular space] -> ADP [cytosol] + proton [cytosol] + maltotriose [cytosol] + hydrogenphosphate [cytosol]
   Genes: WMM_RS10215 and unknown gene and WMM_RS10210 and WMM_RS10205

98. maltose transport via ABC system, EC 3.6.3.19
   ATP [cytosol] + Water [cytosol] + Maltose [extracellular space] -> ADP [cytosol] + proton [cytosol] + Maltose [cytosol] + hydrogenphosphate [cytosol]
   Genes: (WMM_RS13300 and WMM_RS13295 and WMM_RS13305) or WMM_RS08095 or (WMM_RS10205 and WMM_RS10210 and WMM_RS10215)

99. maltose transport via PEP:Pyr PTS
   Maltose [extracellular space] + Phosphoenolpyruvate [cytosol] -> Maltose 6-phosphate [cytosol] + Pyruvate [cytosol]
   Genes: (WMM_RS08205 or WMM_RS03725) and unknown gene and (WMM_RS03725 or WMM_RS08205) and WMM_RS07070

100. L-malate reversible transport via proton symport
   proton [extracellular space] + L-malate [extracellular space] <-> proton [cytosol] + L-malate [cytosol]

101. mannose transport via ABC transporter
   ATP [cytosol] + Water [cytosol] + D-Mannose [extracellular space] -> ADP [cytosol] + proton [cytosol] + D-Mannose [cytosol] + hydrogenphosphate [cytosol]

102. D-mannose transport via PEP:Pyr PTS
   D-Mannose [extracellular space] + Phosphoenolpyruvate [cytosol] -> D-Mannose 6-phosphate [cytosol] + Pyruvate [cytosol]
   Genes: (WMM_RS12575 or WMM_RS17200 or WMM_RS03700 or WMM_RS16365) or ((WMM_RS17195 or WMM_RS03695 or WMM_RS12580 or WMM_RS16370) and WMM_RS07070 and (WMM_RS06535 or WMM_RS03685 or WMM_RS03690 or WMM_RS12585 or WMM_RS16375) and unknown gene and (WMM_RS12590 or WMM_RS16385 or WMM_RS03690))

103. L-methionyl-L-alanine transport via ABC system
   ATP [cytosol] + Water [cytosol] + L-methionyl-L-alanine [extracellular space] -> ADP [cytosol] + proton [cytosol] + L-methionyl-L-alanine [cytosol] + hydrogenphosphate [cytosol]
   Genes: (WMM_RS07965 or WMM_RS16710) or (WMM_RS07955 or WMM_RS16700) or (WMM_RS07960 or WMM_RS16715) or (WMM_RS15195 or WMM_RS10685 or WMM_RS03935 or WMM_RS07535 or WMM_RS07940 or WMM_RS12030 or WMM_RS04930 or WMM_RS16420 or WMM_RS16610 or WMM_RS08825 or WMM_RS16695)

104. D-methionine transport via ABC system
   ATP [cytosol] + Water [cytosol] + D-Methionine [extracellular space] -> ADP [cytosol] + proton [cytosol] + D-Methionine [cytosol] + hydrogenphosphate [cytosol]
   Genes: unknown gene and (WMM_RS17125 or WMM_RS12910 or WMM_RS14135) and (WMM_RS14140 or WMM_RS12915)

105. L-methionine S-oxide transport via ABC system
   ATP [cytosol] + Water [cytosol] + L-Methionine Sulfoxide [extracellular space] -> ADP [cytosol] + proton [cytosol] + L-Methionine Sulfoxide [cytosol] + hydrogenphosphate [cytosol]
   Genes: unknown gene and (WMM_RS12915 or WMM_RS14140) and (WMM_RS12910 or WMM_RS14135 or WMM_RS17125)

106. L-methionine R-oxide transport via ABC system
   ATP [cytosol] + Water [cytosol] + L-methionine-R-sulfoxide [extracellular space] -> ADP [cytosol] + proton [cytosol] + L-methionine-R-sulfoxide [cytosol] + hydrogenphosphate [cytosol]
   Genes: (WMM_RS14140 or WMM_RS12915) and (WMM_RS14135 or WMM_RS12910 or WMM_RS17125) and unknown gene

107. L-methionine transport via ABC system
   ATP [cytosol] + Water [cytosol] + L-methionine [extracellular space] -> ADP [cytosol] + proton [cytosol] + L-methionine [cytosol] + hydrogenphosphate [cytosol]
   Genes: 1169291.3.1041_23.peg or 1169291.3.1812_25.peg or 1169291.3.1814_23.peg or 1169291.3.1821_28.peg or 1169291.3.1822_27.peg or 1169291.3.1823_26.peg or 1169291.3.2055_25.peg or 1169291.3.2057_23.peg or 1169291.3.2641_25.peg or 1169291.3.2643_23.peg

108. Menaquinone Secretion/ Uptake (Menaquinone 8)
   Menaquinone 8 [cytosol] <-> Menaquinone 8 [extracellular space]

109. mannitol transport via PEP:Pyr PTS
   D-Mannitol [extracellular space] + Phosphoenolpyruvate [cytosol] -> D-Mannitol 1-phosphate [cytosol] + Pyruvate [cytosol]
   Genes: unknown gene and (WMM_RS06315 or WMM_RS06295) and (WMM_RS06320 or WMM_RS06305) and WMM_RS07070 and (WMM_RS06315 or WMM_RS06295)

110. manganese transport via ABC system, EC 3.6.3.35
   ATP [cytosol] + Water [cytosol] + Mn2+ [extracellular space] -> ADP [cytosol] + proton [cytosol] + Mn2+ [cytosol] + hydrogenphosphate [cytosol]
   Genes: WMM_RS12880 and unknown gene and WMM_RS12885 and WMM_RS12890

111. manganese transport in via proton symport
   proton [extracellular space] + Mn2+ [extracellular space] -> proton [cytosol] + Mn2+ [cytosol]
   Genes: WMM_RS12355 or WMM_RS08810

112. Menaquinone 7 secretion
   Menaquinone 7 [cytosol] -> Menaquinone 7 [extracellular space]

113. Transport of Thf, Extracellular
   5-Methyltetrahydrofolate [cytosol] -> 5-Methyltetrahydrofolate [extracellular space]

114. Nicotinic acid transport in via ABC transporter
   ATP [cytosol] + Water [cytosol] + Nicotinate [extracellular space] -> ADP [cytosol] + proton [cytosol] + Nicotinate [cytosol] + hydrogenphosphate [cytosol]
   Genes: 1169291.3.873.peg

115. Sodium Proton Antiporter (H:Na Is 1:1)
   proton [extracellular space] + Sodium [cytosol] <-> proton [cytosol] + Sodium [extracellular space]
   Genes: (WMM_RS11000 or WMM_RS06035) or (unknown gene and (WMM_RS06035 or WMM_RS11000))

116. Transport of Ammonium ion, EC 3.2.1.18
   Ammonium [extracellular space] <-> Ammonium [cytosol]

117. NMN permease
   NMN [extracellular space] -> NMN [cytosol]
   Genes: 1169291.3.692_8.peg

118. O2 transport in via diffusion
   O2 [extracellular space] -> O2 [cytosol]

119. Lead (Pb+2) ABC transporter
   ATP [cytosol] + Water [cytosol] + Lead [cytosol] -> ADP [cytosol] + proton [cytosol] + Lead [extracellular space] + hydrogenphosphate [cytosol]
   Genes: WMM_RS07295 or WMM_RS07790 or WMM_RS10480 or WMM_RS14570

120. phosphate transport via ABC system, EC 3.6.3.27
   ATP [cytosol] + Water [cytosol] + hydrogenphosphate [extracellular space] -> ADP [cytosol] + proton [cytosol] + 2 hydrogenphosphate [cytosol]
   Genes: (WMM_RS11615 or WMM_RS11885) and (WMM_RS11865 or WMM_RS11870) and WMM_RS11880 and WMM_RS11875

121. Transport of Orthophosphate, EC 3.2.1.18
   proton [extracellular space] + hydrogenphosphate [extracellular space] <-> proton [cytosol] + hydrogenphosphate [cytosol]
   Genes: WMM_RS13900

122. Pantothenate transport via ECF transporter
   ATP [cytosol] + Water [cytosol] + (R)-Pantothenate [extracellular space] -> ADP [cytosol] + proton [cytosol] + hydrogenphosphate [cytosol] + (R)-Pantothenate [cytosol]

123. Diphosphate export via proton symport
   proton [cytosol] + Diphosphate [cytosol] -> proton [extracellular space] + Diphosphate [extracellular space]
   Genes: WMM_RS13900

124. L-proline transport via ABC system
   ATP [cytosol] + Water [cytosol] + L-proline [extracellular space] -> ADP [cytosol] + proton [cytosol] + hydrogenphosphate [cytosol] + L-proline [cytosol]
   Genes: WMM_RS06890 or WMM_RS06895

125. Putrescine-ABC transport, EC 3.6.3.31
   ATP [cytosol] + Water [cytosol] + Putrescine [extracellular space] -> ADP [cytosol] + proton [cytosol] + hydrogenphosphate [cytosol] + Putrescine [cytosol]
   Genes: unknown genes and (WMM_RS14860 or WMM_RS09590) and (WMM_RS09580 or WMM_RS14855) and unknown gene and (WMM_RS14850 or WMM_RS09585) and (WMM_RS14845 or WMM_RS09595)

126. Pyridoxamine transport via ECF transporter
   ATP [cytosol] + Water [cytosol] + Pyridoxamine [extracellular space] -> ADP [cytosol] + proton [cytosol] + hydrogenphosphate [cytosol] + Pyridoxamine [cytosol]

127. Pyridoxine transport via ECF transporter
   ATP [cytosol] + Water [cytosol] + Pyridoxine [extracellular space] -> ADP [cytosol] + proton [cytosol] + hydrogenphosphate [cytosol] + Pyridoxine [cytosol]

128. Pyridoxal transport via ECF transporter
   ATP [cytosol] + Water [cytosol] + Pyridoxal [extracellular space] -> ADP [cytosol] + proton [cytosol] + hydrogenphosphate [cytosol] + Pyridoxal [cytosol]

129. Ubiquinone-8 uptake via ABC transporter
   ATP [cytosol] + Water [cytosol] + Ubiquinone-8 [extracellular space] -> ADP [cytosol] + proton [cytosol] + hydrogenphosphate [cytosol] + Ubiquinone-8 [cytosol]

130. beta-glucuronidase reaction product export R406
   R406 [cytosol] -> R406 [extracellular space]

131. R788 (Fostamatinib) transport in via proton symport
   proton [extracellular space] + R788 (Fostamatinib) [extracellular space] -> proton [cytosol] + R788 (Fostamatinib) [cytosol]

132. riboflavin transport in via proton symport
   proton [extracellular space] + Riboflavin [extracellular space] -> proton [cytosol] + Riboflavin [cytosol]
   Genes: WMM_RS10840

133. Postulated Transport Reaction
   Riboflavin [extracellular space] <-> Riboflavin [cytosol]
   Genes: 1169291.3.1302.peg

134. Riboflavin Transport (ATP Dependent)
   ATP [cytosol] + Water [cytosol] + Riboflavin [extracellular space] -> ADP [cytosol] + proton [cytosol] + hydrogenphosphate [cytosol] + Riboflavin [cytosol]
   Genes: 1169291.3.1402.peg

135. salicin transport via PEP:Pyr PTS
   Phosphoenolpyruvate [cytosol] + Salicin [extracellular space] -> Pyruvate [cytosol] + Salicin 6-phosphate [cytosol]
   Genes: (WMM_RS05915 or WMM_RS11155 or WMM_RS14450) and (WMM_RS05915 or WMM_RS11155 or WMM_RS14450) and WMM_RS07070 and unknown gene and (WMM_RS05915 or WMM_RS14450 or WMM_RS11155)

136. D sorbitol transport via PEPPyr PTS
   Phosphoenolpyruvate [cytosol] + D-glucitol [extracellular space] -> Pyruvate [cytosol] + D-Sorbitol 6-phosphate [cytosol]
   Genes: WMM_RS03455 and unknown gene and WMM_RS03465 and WMM_RS07070 and WMM_RS03460

137. L-serine reversible transport via proton symport
   proton [extracellular space] + L-serine [extracellular space] <-> proton [cytosol] + L-serine [cytosol]

138. sulfate transport in via proton symport
   proton [extracellular space] + sulfate [extracellular space] <-> proton [cytosol] + sulfate [cytosol]
   Genes: WMM_RS16200 or WMM_RS08010

139. spermidine transport via ABC system, EC 3.6.3.31
   ATP [cytosol] + Water [cytosol] + Spermidine [extracellular space] -> ADP [cytosol] + proton [cytosol] + hydrogenphosphate [cytosol] + Spermidine [cytosol]
   Genes: (WMM_RS09585 or WMM_RS14850) and unknown gene and (WMM_RS14845 or WMM_RS09595) and (WMM_RS14855 or WMM_RS09580) and unknown genes and (WMM_RS09590 or WMM_RS14860)

140. succinate transport via proton symport
   proton [extracellular space] + Succinate [extracellular space] <-> proton [cytosol] + Succinate [cytosol]

141. sucrose transport via PEP:Pyr PTS, EC 2.7.1.69
   Phosphoenolpyruvate [cytosol] + Sucrose [extracellular space] -> Pyruvate [cytosol] + Sucrose 6-phosphate [cytosol]
   Genes: WMM_RS07070 and (WMM_RS13865 or WMM_RS11125) and (WMM_RS13865 or WMM_RS11125) and unknown gene

142. Tetrahydrofolate secretion
   5,6,7,8-Tetrahydrofolate [cytosol] -> 5,6,7,8-Tetrahydrofolate [extracellular space]

143. thiamine transport via ABC system
   ATP [cytosol] + Water [cytosol] + Thiamin [extracellular space] -> ADP [cytosol] + proton [cytosol] + hydrogenphosphate [cytosol] + Thiamin [cytosol]
   Genes: 1169291.3.2514.peg

144. Thiamine Transport in via Proton Antiport
   proton [cytosol] + Thiamin [extracellular space] <-> proton [extracellular space] + Thiamin [cytosol]
   Genes: WMM_RS17465

145. L-threonine reversible transport via proton symport
   proton [extracellular space] + L-threonine [extracellular space] <-> proton [cytosol] + L-threonine [cytosol]

146. Trimethylamine N-oxide transport via proton symport, reversible
   proton [extracellular space] + Trimethylamine N-oxide [extracellular space] <-> proton [cytosol] + Trimethylamine N-oxide [cytosol]

147. Trimethylamine transport via proton symport, reversible
   proton [extracellular space] + trimethylamine [extracellular space] <-> proton [cytosol] + trimethylamine [cytosol]

148. trehalose transport via PEP:Pyr PTS, EC 2.7.1.69
   Phosphoenolpyruvate [cytosol] + Trehalose [extracellular space] -> Pyruvate [cytosol] + alpha,alpha-Trehalose 6-phosphate [cytosol]
   Genes: unknown gene and WMM_RS13255 and WMM_RS07070 and WMM_RS13255

149. L-tryptophan reversible transport via proton symport
   proton [extracellular space] + L-tryptophan [extracellular space] <-> proton [cytosol] + L-tryptophan [cytosol]

150. Tyramine transport in via proton symport reversible
   proton [extracellular space] + Tyramine [extracellular space] <-> proton [cytosol] + Tyramine [cytosol]

151. L-tyrosine reversible transport via proton symport
   proton [extracellular space] + L-tyrosine [extracellular space] <-> proton [cytosol] + L-tyrosine [cytosol]
   Genes: 1169291.3.589.peg

152. uracil transport in via proton symport
   proton [extracellular space] + uracil [extracellular space] -> proton [cytosol] + uracil [cytosol]
   Genes: WMM_RS17465 or WMM_RS11690

153. L-valine reversible transport via proton symport
   proton [extracellular space] + L-valine [extracellular space] <-> proton [cytosol] + L-valine [cytosol]
   Genes: WMM_RS04535

154. xanthine transport in via proton symport
   proton [extracellular space] + Xanthine [extracellular space] -> proton [cytosol] + Xanthine [cytosol]
   Genes: 1169291.3.1928.peg

155. zinc transport via ABC system, EC 3.6.3.5
   ATP [cytosol] + Water [cytosol] + Zinc [extracellular space] -> ADP [cytosol] + proton [cytosol] + hydrogenphosphate [cytosol] + Zinc [cytosol]
   Genes: WMM_RS03900 and WMM_RS03910 and (WMM_RS07415 or WMM_RS03905)

156. Major Facilitator (Mfs) Tcdb:2.A.18.6.3
   L-glutamate [extracellular space] + Sodium [extracellular space] -> L-glutamate [cytosol] + Sodium [cytosol]
   Genes: WMM_RS06205

157. Major Facilitator(MFS) TCDB:2.A.1.14.6
   Chloride [extracellular space] <-> Chloride [cytosol]
   Genes: WMM_RS16215

158. 7-Aminoclonazepam transport, reversible, hypothetical reaction
   7-Aminoclonazepam [extracellular space] <-> 7-Aminoclonazepam [cytosol]

159. 7-Amino Nitrozepam transport, reversible, hypothetical reaction
   7-Amino Nitrozepam [extracellular space] <-> 7-Amino Nitrozepam [cytosol]

160. Chloramphenicol transport, reversible, hypothetical reaction
   Chloramphenicol [extracellular space] <-> Chloramphenicol [cytosol]

161. Clonazepam transport, reversible, hypothetical reaction
   Clonazepam [extracellular space] <-> Clonazepam [cytosol]

162. Nitrosochloramphenicol transport, reversible, hypothetical reaction
   Nitrosochloramphenicol [extracellular space] <-> Nitrosochloramphenicol [cytosol]

163. Nitrazepam transport, reversible, hypothetical reaction
   Nitrazepam, Benzalin, Neozepam [extracellular space] <-> Nitrazepam, Benzalin, Neozepam [cytosol]

164. Copper transport via ABC system, EC 3.6.3.4
   ATP [cytosol] + Cu2+ [extracellular space] + Water [cytosol] -> ADP [cytosol] + Cu2+ [cytosol] + proton [cytosol] + hydrogenphosphate [cytosol]
   Genes: WMM_RS07295 or WMM_RS10480 or WMM_RS06045 or WMM_RS07790 or WMM_RS14570

165. Copper export via ATPase, EC 3.6.3, 3.6.3.4
   ATP [cytosol] + Cu2+ [cytosol] + Water [cytosol] -> ADP [cytosol] + Cu2+ [extracellular space] + proton [cytosol] + hydrogenphosphate [cytosol]
   Genes: WMM_RS14570 or WMM_RS07790 or WMM_RS06045 or WMM_RS10480 or WMM_RS07295

166. potassium transport via uniport reversible (facilitated diffusion)
   potassium [extracellular space] <-> potassium [cytosol]

167. potassium proton antiporter irreversible
   proton [extracellular space] + potassium [cytosol] -> proton [cytosol] + potassium [extracellular space]
   Genes: WMM_RS06030 or WMM_RS15840

168. magnesium transport via ABC system, EC 3.6.3.2
   ATP [cytosol] + Water [cytosol] + magnesium [extracellular space] -> ADP [cytosol] + proton [cytosol] + magnesium [cytosol] + hydrogenphosphate [cytosol]

169. magnesium transport in/out via permease (no H+)
   magnesium [cytosol] <-> magnesium [extracellular space]
   Genes: WMM_RS08365

170. D-ribose transport out via ABC system
   ATP [cytosol] + Water [cytosol] + D-ribose [cytosol] -> ADP [cytosol] + proton [cytosol] + hydrogenphosphate [cytosol] + D-ribose [extracellular space]
   Genes: unknown genes and WMM_RS15995 and unknown gene

171. D-ribose transport via ABC system, EC 3.6.3.17
   ATP [cytosol] + Water [cytosol] + D-ribose [extracellular space] -> ADP [cytosol] + proton [cytosol] + hydrogenphosphate [cytosol] + D-ribose [cytosol]
   Genes: (WMM_RS15995 and unknown genes or WMM_RS15990

Subsystem: Transport, extracellular